Transport reactions in Homo sapiens (part 20 of 21)
Subsystem of blankName (saracardoso/Metabolic_Models), a genome-scale metabolic model of Homo sapiens. It holds 4034 reactions and 586 genes.

3796. Secretion of P-Cresol Sulfate
   P-Cresol Sulfate [cytosol] -> P-Cresol Sulfate [extracellular]
   Evidence: PMID 21343587

3797. Uptake of P-Cresol Sulfate
   P-Cresol Sulfate [extracellular] -> P-Cresol Sulfate [cytosol]
   Evidence: PMID 21343587 Closed in the default model.

3798. 3-Hydroxycinnamic Acid Uptake
   3-Hydroxycinnamic Acid [extracellular] -> 3-Hydroxycinnamic Acid [cytosol]
   Evidence: PMID 12904817 Closed in the default model.

3799. 3-Hydroxycinanmic Acid Secretion
   3-Hydroxycinnamic Acid [cytosol] -> 3-Hydroxycinnamic Acid [extracellular]
   Evidence: PMID 12904817 Closed in the default model.

3800. 3-Hydroxyphenylpropionic Acid Uptake
   3-Hydroxyphenylpropionic Acid (3-Hppa) [extracellular] -> 3-Hydroxyphenylpropionic Acid (3-Hppa) [cytosol]
   Evidence: PMID 12904817, 12663291 Closed in the default model.

3801. 3-Hydroxyphenylpropionic Acid Secretion
   3-Hydroxyphenylpropionic Acid (3-Hppa) [cytosol] -> 3-Hydroxyphenylpropionic Acid (3-Hppa) [extracellular]
   Evidence: PMID 12904817, 12663291 Closed in the default model.

3802. Transport of L-Normetanephrine
   normetanephrine [extracellular] <-> normetanephrine [cytosol]
   Evidence: PMID 24870542

3803. L-Normetanephrine Seceretion via Secretory Vesicle (ATP Driven)
   2 ATP [cytosol] + 2 H2O [cytosol] + 3 normetanephrine [cytosol] -> 2 ADP [cytosol] + 2 H+ [cytosol] + 2 Pi [cytosol] + 3 normetanephrine [extracellular]
   Evidence: PMID 21749716 Closed in the default model.

3804. N-Acetylneuraminate Proton Symport, EC 3.1.4.12
   H+ [extracellular] + N-acetylneuraminate [extracellular] -> H+ [cytosol] + N-acetylneuraminate [cytosol]
   Evidence: PMID 21749716

3805. N-Acetylneuraminate Export
   N-acetylneuraminate [cytosol] -> N-acetylneuraminate [extracellular]
   Evidence: PMID 25901891 Closed in the default model.

3806. Transport of 1-Phosphatidyl-1D-Myo-Inositol
   PI pool [cytosol] -> PI pool [extracellular]
   Evidence: PMID 8145081 Closed in the default model.

3807. Transport of 1-Phosphatidyl-1D-Myo-Inositol, Vescicular, EC 3.6.3.44, 3.6.3.1
   PI pool [extracellular] -> PI pool [cytosol]
   Evidence: PMID 10856719

3808. Transport of 1-Palmitoylglycerophosphoinositol
   1-Palmitoylglycerophosphoinositol [cytosol] -> 1-Palmitoylglycerophosphoinositol [extracellular]
   Evidence: PMID 8145081 Closed in the default model.

3809. Transport of 1-Palmitoylglycerophosphoinositol, Vescicular
   1-Palmitoylglycerophosphoinositol [extracellular] -> 1-Palmitoylglycerophosphoinositol [cytosol]
   Evidence: PMID 10856719 Closed in the default model.

3810. Transport of 1-Arachidonoylglycerophosphoinositol
   1-Arachidonoylglycerophosphoinositol [cytosol] -> 1-Arachidonoylglycerophosphoinositol [extracellular]
   Evidence: PMID 8145081 Closed in the default model.

3811. Transport of 1-Arachidonoylglycerophosphoinositol, Vescicular
   1-Arachidonoylglycerophosphoinositol [extracellular] -> 1-Arachidonoylglycerophosphoinositol [cytosol]
   Evidence: PMID 10856719 Closed in the default model.

3812. Transport of 1-Stearoylglycerophosphoinositol
   1-Stearoylglycerophosphoinositol [cytosol] -> 1-Stearoylglycerophosphoinositol [extracellular]
   Evidence: PMID 8145081 Closed in the default model.

3813. Transport of 1-Stearoylglycerophosphoinositol, Vescicular
   1-Stearoylglycerophosphoinositol [extracellular] -> 1-Stearoylglycerophosphoinositol [cytosol]
   Evidence: PMID 10856719 Closed in the default model.

3814. Transport of 1-Docosahexenoylglycerophosphocholine (Delta 4, 7, 10, 13, 16, 19), Sn1-Lpc (22:6), EC 3.6.3.44, 3.6.3.1
   ATP [cytosol] + H2O [cytosol] + 1-Docosahexenoylglycerophosphocholine (Delta 4, 7, 10, 13, 16, 19), Sn1-Lpc (22:6) [cytosol] -> ADP [cytosol] + H+ [cytosol] + Pi [cytosol] + 1-Docosahexenoylglycerophosphocholine (Delta 4, 7, 10, 13, 16, 19), Sn1-Lpc (22:6) [extracellular]
   Genes: ABCB4 or ATP8B1 or ATP8B2 or ABCA1 or ATP10A
   Evidence: PMID 9070263, 11355874, 25947375 Closed in the default model.

3815. Transport of 1-Docosahexenoylglycerophosphocholine (Delta 4, 7, 10, 13, 16, 19), Sn1-Lpc (22:6), Vescicular, EC 3.6.3.44, 3.6.3.1
   1-Docosahexenoylglycerophosphocholine (Delta 4, 7, 10, 13, 16, 19), Sn1-Lpc (22:6) [extracellular] -> 1-Docosahexenoylglycerophosphocholine (Delta 4, 7, 10, 13, 16, 19), Sn1-Lpc (22:6) [cytosol]
   Evidence: PMID 10856719 Closed in the default model.

3816. Transport of 2-Linoleoylglycerophosphocholine, EC 3.6.3.44, 3.6.3.1
   ATP [cytosol] + H2O [cytosol] + 2-Linoleoylglycerophosphocholine [cytosol] -> ADP [cytosol] + H+ [cytosol] + Pi [cytosol] + 2-Linoleoylglycerophosphocholine [extracellular]
   Genes: ABCB4 or ATP8B1 or ATP8B2 or ABCA1 or ATP10A
   Evidence: PMID 9070263, 11355874, 25947375 Closed in the default model.

3817. Transport of 2-Linoleoylglycerophosphocholine, Vescicular
   2-Linoleoylglycerophosphocholine [extracellular] -> 2-Linoleoylglycerophosphocholine [cytosol]
   Evidence: PMID 10856719 Closed in the default model.

3818. Transport of 2-Oleoylglycerophosphocholine, EC 3.6.3.44, 3.6.3.1
   ATP [cytosol] + H2O [cytosol] + 2-Oleoylglycerophosphocholine [cytosol] -> ADP [cytosol] + H+ [cytosol] + Pi [cytosol] + 2-Oleoylglycerophosphocholine [extracellular]
   Genes: ABCB4 or ATP8B1 or ATP8B2 or ABCA1 or ATP10A
   Evidence: PMID 9070263, 11355874, 25947375 Closed in the default model.

3819. Transport of 2-Oleoylglycerophosphocholine, Vescicular
   2-Oleoylglycerophosphocholine [extracellular] -> 2-Oleoylglycerophosphocholine [cytosol]
   Evidence: PMID 10856719 Closed in the default model.

3820. Transport of 2-Stearoylglycerophosphocholine, EC 3.6.3.44, 3.6.3.1
   ATP [cytosol] + H2O [cytosol] + 2-Stearoylglycerophosphocholine [cytosol] -> ADP [cytosol] + H+ [cytosol] + Pi [cytosol] + 2-Stearoylglycerophosphocholine [extracellular]
   Genes: ABCB4 or ATP8B1 or ATP8B2 or ABCA1 or ATP10A
   Evidence: PMID 9070263, 11355874, 25947375 Closed in the default model.

3821. Transport of 2-Stearoylglycerophosphocholine, Vescicular
   2-Stearoylglycerophosphocholine [extracellular] -> 2-Stearoylglycerophosphocholine [cytosol]
   Evidence: PMID 10856719 Closed in the default model.

3822. Transport of 1-Arachidonoyl-Glycero-3-Phosphocholine, EC 3.6.3.44, 3.6.3.1
   ATP [cytosol] + H2O [cytosol] + 1-Arachidonoyl-Glycero-3-Phosphocholine [cytosol] -> ADP [cytosol] + H+ [cytosol] + Pi [cytosol] + 1-Arachidonoyl-Glycero-3-Phosphocholine [extracellular]
   Genes: ABCB4 or ATP8B1 or ATP8B2 or ABCA1 or ATP10A
   Evidence: PMID 9070263, 11355874, 25947375 Closed in the default model.

3823. Transport of 1-Arachidonoyl-Glycero-3-Phosphocholine, Vescicular
   1-Arachidonoyl-Glycero-3-Phosphocholine [extracellular] -> 1-Arachidonoyl-Glycero-3-Phosphocholine [cytosol]
   Evidence: PMID 10856719 Closed in the default model.

3824. Transport of 1-Docosahexaenoylglycerophosphocholine, EC 3.6.3.44, 3.6.3.1
   ATP [cytosol] + H2O [cytosol] + 1-Docosahexaenoylglycerophosphocholine [cytosol] -> ADP [cytosol] + H+ [cytosol] + Pi [cytosol] + 1-Docosahexaenoylglycerophosphocholine [extracellular]
   Genes: ABCB4 or ATP8B1 or ATP8B2 or ABCA1 or ATP10A
   Evidence: PMID 9070263, 11355874, 25947375 Closed in the default model.

3825. Transport of 1-Docosahexaenoylglycerophosphocholine, Vescicular
   1-Docosahexaenoylglycerophosphocholine [extracellular] -> 1-Docosahexaenoylglycerophosphocholine [cytosol]
   Evidence: PMID 10856719 Closed in the default model.

3826. Transport of 1-Eicosadienoylglycerophosphocholine (Delta 11, 14), EC 3.6.3.44, 3.6.3.1
   ATP [cytosol] + H2O [cytosol] + 1-Eicosadienoylglycerophosphocholine (Delta 11,14) [cytosol] -> ADP [cytosol] + H+ [cytosol] + Pi [cytosol] + 1-Eicosadienoylglycerophosphocholine (Delta 11,14) [extracellular]
   Genes: ABCB4 or ATP8B1 or ATP8B2 or ABCA1 or ATP10A
   Evidence: PMID 9070263, 11355874, 25947375 Closed in the default model.

3827. Transport of 1-Eicosadienoylglycerophosphocholine (Delta 11, 14), Vescicular
   1-Eicosadienoylglycerophosphocholine (Delta 11,14) [extracellular] -> 1-Eicosadienoylglycerophosphocholine (Delta 11,14) [cytosol]
   Evidence: PMID 10856719 Closed in the default model.

3828. Transport of 1-Eicosatrienoylglycerophosphocholine (Delta 11, 14, 17), EC 3.6.3.44, 3.6.3.1
   ATP [cytosol] + H2O [cytosol] + 1-Eicosatrienoylglycerophosphocholine (Delta 11, 14, 17) [cytosol] -> ADP [cytosol] + H+ [cytosol] + Pi [cytosol] + 1-Eicosatrienoylglycerophosphocholine (Delta 11, 14, 17) [extracellular]
   Genes: ABCB4 or ATP8B1 or ATP8B2 or ABCA1 or ATP10A
   Evidence: PMID 9070263, 11355874, 25947375 Closed in the default model.

3829. Transport of 1-Eicosatrienoylglycerophosphocholine (Delta 11, 14, 17), Vescicular
   1-Eicosatrienoylglycerophosphocholine (Delta 11, 14, 17) [extracellular] -> 1-Eicosatrienoylglycerophosphocholine (Delta 11, 14, 17) [cytosol]
   Evidence: PMID 10856719 Closed in the default model.

3830. Transport of 1-Heptadecanoylglycerophosphocholine, EC 3.6.3.44, 3.6.3.1
   ATP [cytosol] + H2O [cytosol] + 1-Heptadecanoylglycerophosphocholine [cytosol] -> ADP [cytosol] + H+ [cytosol] + Pi [cytosol] + 1-Heptadecanoylglycerophosphocholine [extracellular]
   Genes: ABCB4 or ATP8B1 or ATP8B2 or ABCA1 or ATP10A
   Evidence: PMID 9070263, 11355874, 25947375 Closed in the default model.

3831. Transport of 1-Heptadecanoylglycerophosphocholine, Vescicular
   1-Heptadecanoylglycerophosphocholine [extracellular] -> 1-Heptadecanoylglycerophosphocholine [cytosol]
   Evidence: PMID 10856719 Closed in the default model.

3832. Transport of 1-Linoleoylglycerophosphocholine (Delta 9, 12), EC 3.6.3.44, 3.6.3.1
   ATP [cytosol] + H2O [cytosol] + 1-Linoleoylglycerophosphocholine (Delta 9,12) [cytosol] -> ADP [cytosol] + H+ [cytosol] + Pi [cytosol] + 1-Linoleoylglycerophosphocholine (Delta 9,12) [extracellular]
   Genes: ABCB4 or ATP8B1 or ATP8B2 or ABCA1 or ATP10A
   Evidence: PMID 9070263, 11355874, 25947375 Closed in the default model.

3833. Transport of 1-Linoleoylglycerophosphocholine (Delta 9, 12), Vescicular, EC 3.6.3.44, 3.6.3.1
   1-Linoleoylglycerophosphocholine (Delta 9,12) [extracellular] -> 1-Linoleoylglycerophosphocholine (Delta 9,12) [cytosol]
   Evidence: PMID 10856719 Closed in the default model.

3834. Transport of 1-Myristoylglycerophosphocholine, EC 3.6.3.44, 3.6.3.1
   ATP [cytosol] + H2O [cytosol] + 1-Myristoylglycerophosphocholine [cytosol] -> ADP [cytosol] + H+ [cytosol] + Pi [cytosol] + 1-Myristoylglycerophosphocholine [extracellular]
   Genes: ABCB4 or ATP8B1 or ATP8B2 or ABCA1 or ATP10A
   Evidence: PMID 9070263, 11355874, 25947375 Closed in the default model.

3835. Transport of 1-Myristoylglycerophosphocholine, Vescicular
   1-Myristoylglycerophosphocholine [extracellular] -> 1-Myristoylglycerophosphocholine [cytosol]
   Evidence: PMID 10856719 Closed in the default model.

3836. Transport of 1-Pentadecanoylglycerophosphocholine, Sn1-Lpc (15:0), EC 3.6.3.44, 3.6.3.1
   ATP [cytosol] + H2O [cytosol] + 1-Pentadecanoylglycerophosphocholine, Sn1-Lpc (15:0) [cytosol] -> ADP [cytosol] + H+ [cytosol] + Pi [cytosol] + 1-Pentadecanoylglycerophosphocholine, Sn1-Lpc (15:0) [extracellular]
   Genes: ABCB4 or ATP8B1 or ATP8B2 or ABCA1 or ATP10A
   Evidence: PMID 9070263, 11355874, 25947375 Closed in the default model.

3837. Transport of 1-Pentadecanoylglycerophosphocholine, Sn1-Lpc (15:0), Vescicular
   1-Pentadecanoylglycerophosphocholine, Sn1-Lpc (15:0) [extracellular] -> 1-Pentadecanoylglycerophosphocholine, Sn1-Lpc (15:0) [cytosol]
   Evidence: PMID 10856719 Closed in the default model.

3838. Transport of 1-Octadeca-Trienoylglycerophosphocholine, Sn1-Lpc (18:3, Delta 9, 12, 15), EC 3.6.3.44, 3.6.3.1
   ATP [cytosol] + H2O [cytosol] + 1-Octadeca-Trienoylglycerophosphocholine, Sn1-Lpc (18:3, Delta 9, 12, 15) [cytosol] -> ADP [cytosol] + H+ [cytosol] + Pi [cytosol] + 1-Octadeca-Trienoylglycerophosphocholine, Sn1-Lpc (18:3, Delta 9, 12, 15) [extracellular]
   Genes: ABCB4 or ATP8B1 or ATP8B2 or ABCA1 or ATP10A
   Evidence: PMID 9070263, 11355874, 25947375 Closed in the default model.

3839. Transport of 1-Octadeca-Trienoylglycerophosphocholine, Sn1-Lpc (18:3, Delta 9, 12, 15), Vescicular
   1-Octadeca-Trienoylglycerophosphocholine, Sn1-Lpc (18:3, Delta 9, 12, 15) [extracellular] -> 1-Octadeca-Trienoylglycerophosphocholine, Sn1-Lpc (18:3, Delta 9, 12, 15) [cytosol]
   Evidence: PMID 10856719 Closed in the default model.

3840. Transport of 1-Octadeca-Trienoylglycerophosphocholine, Sn1-Lpc (18:3, Delta 6, 9, 12), EC 3.6.3.44, 3.6.3.1
   ATP [cytosol] + H2O [cytosol] + 1-Octadeca-Trienoylglycerophosphocholine, Sn1-Lpc (18:3, Delta 6, 9, 12) [cytosol] -> ADP [cytosol] + H+ [cytosol] + Pi [cytosol] + 1-Octadeca-Trienoylglycerophosphocholine, Sn1-Lpc (18:3, Delta 6, 9, 12) [extracellular]
   Genes: ABCB4 or ATP8B1 or ATP8B2 or ABCA1 or ATP10A
   Evidence: PMID 9070263, 11355874, 25947375 Closed in the default model.

3841. Transport of 1-Octadeca-Trienoylglycerophosphocholine, Sn1-Lpc (18:3, Delta 6, 9, 12), Vescicular
   1-Octadeca-Trienoylglycerophosphocholine, Sn1-Lpc (18:3, Delta 6, 9, 12) [extracellular] -> 1-Octadeca-Trienoylglycerophosphocholine, Sn1-Lpc (18:3, Delta 6, 9, 12) [cytosol]
   Evidence: PMID 10856719 Closed in the default model.

3842. Transport of 1-NoNADecanoylglycerophosphocholine, Sn1-Lpc (19:0), EC 3.6.3.44, 3.6.3.1
   ATP [cytosol] + H2O [cytosol] + 1-Nonadecanoylglycerophosphocholine, Sn1-Lpc (19:0) [cytosol] -> ADP [cytosol] + H+ [cytosol] + Pi [cytosol] + 1-Nonadecanoylglycerophosphocholine, Sn1-Lpc (19:0) [extracellular]
   Genes: ABCB4 or ATP8B1 or ATP8B2 or ABCA1 or ATP10A
   Evidence: PMID 9070263, 11355874, 25947375 Closed in the default model.

3843. Transport of 1-NoNADecanoylglycerophosphocholine, Sn1-Lpc (19:0), Vescicular, EC 3.6.3.44, 3.6.3.1
   1-Nonadecanoylglycerophosphocholine, Sn1-Lpc (19:0) [extracellular] -> 1-Nonadecanoylglycerophosphocholine, Sn1-Lpc (19:0) [cytosol]
   Evidence: PMID 10856719 Closed in the default model.

3844. Transport of 1-Eicosenoylglycerophosphocholine (Delta 11) , Sn1-Lpc (20:1), EC 3.6.3.44, 3.6.3.1
   ATP [cytosol] + H2O [cytosol] + 1-Eicosenoylglycerophosphocholine (Delta 11) ,Sn1-Lpc (20:1) [cytosol] -> ADP [cytosol] + H+ [cytosol] + Pi [cytosol] + 1-Eicosenoylglycerophosphocholine (Delta 11) ,Sn1-Lpc (20:1) [extracellular]
   Genes: ABCB4 or ATP8B1 or ATP8B2 or ABCA1 or ATP10A
   Evidence: PMID 9070263, 11355874, 25947375 Closed in the default model.

3845. Transport of 1-Eicosenoylglycerophosphocholine (Delta 11) , Sn1-Lpc (20:1), Vescicular, EC 3.6.3.44, 3.6.3.1
   1-Eicosenoylglycerophosphocholine (Delta 11) ,Sn1-Lpc (20:1) [extracellular] -> 1-Eicosenoylglycerophosphocholine (Delta 11) ,Sn1-Lpc (20:1) [cytosol]
   Evidence: PMID 10856719 Closed in the default model.

3846. Transport of 1-Dihomo-Linolenoylglycerophosphocholine (20:3, Delta 8, 11, 14), Lysopc A C20:3, EC 3.6.3.44, 3.6.3.1
   ATP [cytosol] + H2O [cytosol] + 1-Dihomo-Linolenoylglycerophosphocholine (20:3, Delta 8, 11, 14), Lysopc A C20:3 [cytosol] -> ADP [cytosol] + H+ [cytosol] + Pi [cytosol] + 1-Dihomo-Linolenoylglycerophosphocholine (20:3, Delta 8, 11, 14), Lysopc A C20:3 [extracellular]
   Genes: ABCB4 or ATP8B1 or ATP8B2 or ABCA1 or ATP10A
   Evidence: PMID 9070263, 11355874, 25947375 Closed in the default model.

3847. Transport of 1-Dihomo-Linolenoylglycerophosphocholine (20:3, Delta 8, 11, 14), Lysopc A C20:3, Vescicular, EC 3.6.3.44, 3.6.3.1
   1-Dihomo-Linolenoylglycerophosphocholine (20:3, Delta 8, 11, 14), Lysopc A C20:3 [extracellular] -> 1-Dihomo-Linolenoylglycerophosphocholine (20:3, Delta 8, 11, 14), Lysopc A C20:3 [cytosol]
   Evidence: PMID 10856719 Closed in the default model.

3848. Transport of 1-Eicosatetraenoylglycerophosphocholine (Delta 8, 11, 14, 17), Sn1-Lpc (20:4), EC 3.6.3.44, 3.6.3.1
   ATP [cytosol] + H2O [cytosol] + 1-Eicosatetraenoylglycerophosphocholine (Delta 8, 11, 14, 17), Sn1-Lpc (20:4) [cytosol] -> ADP [cytosol] + H+ [cytosol] + Pi [cytosol] + 1-Eicosatetraenoylglycerophosphocholine (Delta 8, 11, 14, 17), Sn1-Lpc (20:4) [extracellular]
   Genes: ABCB4 or ATP8B1 or ATP8B2 or ABCA1 or ATP10A
   Evidence: PMID 9070263, 11355874, 25947375 Closed in the default model.

3849. Transport of 1-Eicosatetraenoylglycerophosphocholine (Delta 8, 11, 14, 17), Sn1-Lpc (20:4), Vescicular, EC 3.6.3.44, 3.6.3.1
   1-Eicosatetraenoylglycerophosphocholine (Delta 8, 11, 14, 17), Sn1-Lpc (20:4) [extracellular] -> 1-Eicosatetraenoylglycerophosphocholine (Delta 8, 11, 14, 17), Sn1-Lpc (20:4) [cytosol]
   Evidence: PMID 10856719 Closed in the default model.

3850. Transport of 1-Eicosapentenoylglycerophosphocholine (Delta 5, 8, 11, 14, 17), Sn1-Lpc (20:5), EC 3.6.3.44, 3.6.3.1
   ATP [cytosol] + H2O [cytosol] + 1-Eicosapentenoylglycerophosphocholine (Delta 5, 8, 11, 14, 17), Sn1-Lpc (20:5) [cytosol] -> ADP [cytosol] + H+ [cytosol] + Pi [cytosol] + 1-Eicosapentenoylglycerophosphocholine (Delta 5, 8, 11, 14, 17), Sn1-Lpc (20:5) [extracellular]
   Genes: ABCB4 or ATP8B1 or ATP8B2 or ABCA1 or ATP10A
   Evidence: PMID 9070263, 11355874, 25947375 Closed in the default model.

3851. Transport of 1-Eicosapentenoylglycerophosphocholine (Delta 5, 8, 11, 14, 17), Sn1-Lpc (20:5), Vescicular, EC 3.6.3.44, 3.6.3.1
   1-Eicosapentenoylglycerophosphocholine (Delta 5, 8, 11, 14, 17), Sn1-Lpc (20:5) [extracellular] -> 1-Eicosapentenoylglycerophosphocholine (Delta 5, 8, 11, 14, 17), Sn1-Lpc (20:5) [cytosol]
   Evidence: PMID 10856719 Closed in the default model.

3852. Transport of 1-Docosatetraenoylglycerophosphocholine (Delta 7, 10, 13, 16), Sn1-Lpc (22:4), EC 3.6.3.44, 3.6.3.1
   ATP [cytosol] + H2O [cytosol] + 1-Docosatetraenoylglycerophosphocholine (Delta 7, 10, 13, 16), Sn1-Lpc (22:4) [cytosol] -> ADP [cytosol] + H+ [cytosol] + Pi [cytosol] + 1-Docosatetraenoylglycerophosphocholine (Delta 7, 10, 13, 16), Sn1-Lpc (22:4) [extracellular]
   Genes: ABCB4 or ATP8B1 or ATP8B2 or ABCA1 or ATP10A
   Evidence: PMID 9070263, 11355874, 25947375 Closed in the default model.

3853. Transport of 1-Docosatetraenoylglycerophosphocholine (Delta 7, 10, 13, 16), Sn1-Lpc (22:4), Vescicular, EC 3.6.3.44, 3.6.3.1
   1-Docosatetraenoylglycerophosphocholine (Delta 7, 10, 13, 16), Sn1-Lpc (22:4) [extracellular] -> 1-Docosatetraenoylglycerophosphocholine (Delta 7, 10, 13, 16), Sn1-Lpc (22:4) [cytosol]
   Evidence: PMID 10856719 Closed in the default model.

3854. Transport of 1-Docosapentenoylglycerophosphocholine (Delta 7, 10, 13, 16, 19), Sn1-Lpc (22:5)-W3, EC 3.6.3.44, 3.6.3.1
   ATP [cytosol] + H2O [cytosol] + 1-Docosapentenoylglycerophosphocholine (Delta 7, 10, 13, 16, 19), Sn1-Lpc (22:5)-W3 [cytosol] -> ADP [cytosol] + H+ [cytosol] + Pi [cytosol] + 1-Docosapentenoylglycerophosphocholine (Delta 7, 10, 13, 16, 19), Sn1-Lpc (22:5)-W3 [extracellular]
   Genes: ABCB4 or ATP8B1 or ATP8B2 or ABCA1 or ATP10A
   Evidence: PMID 9070263, 11355874, 25947375 Closed in the default model.

3855. Transport of 1-Docosapentenoylglycerophosphocholine (Delta 7, 10, 13, 16, 19), Sn1-Lpc (22:5)-W3, Vescicular, EC 3.6.3.44, 3.6.3.1
   1-Docosapentenoylglycerophosphocholine (Delta 7, 10, 13, 16, 19), Sn1-Lpc (22:5)-W3 [extracellular] -> 1-Docosapentenoylglycerophosphocholine (Delta 7, 10, 13, 16, 19), Sn1-Lpc (22:5)-W3 [cytosol]
   Evidence: PMID 10856719 Closed in the default model.

3856. Transport of 1-Docosapentenoylglycerophosphocholine (Delta 4, 7, 10, 13, 16), Sn1-Lpc (22:5)-W6, EC 3.6.3.44, 3.6.3.1
   ATP [cytosol] + H2O [cytosol] + 1-Docosapentenoylglycerophosphocholine (Delta 4, 7, 10, 13, 16), Sn1-Lpc (22:5)-W6 [cytosol] -> ADP [cytosol] + H+ [cytosol] + Pi [cytosol] + 1-Docosapentenoylglycerophosphocholine (Delta 4, 7, 10, 13, 16), Sn1-Lpc (22:5)-W6 [extracellular]
   Genes: ABCB4 or ATP8B1 or ATP8B2 or ABCA1 or ATP10A
   Evidence: PMID 9070263, 11355874, 25947375 Closed in the default model.

3857. Transport of 1-Docosapentenoylglycerophosphocholine (Delta 4, 7, 10, 13, 16), Sn1-Lpc (22:5)-W6, Vescicular, EC 3.6.3.44, 3.6.3.1
   1-Docosapentenoylglycerophosphocholine (Delta 4, 7, 10, 13, 16), Sn1-Lpc (22:5)-W6 [extracellular] -> 1-Docosapentenoylglycerophosphocholine (Delta 4, 7, 10, 13, 16), Sn1-Lpc (22:5)-W6 [cytosol]
   Evidence: PMID 10856719 Closed in the default model.

3858. Transport of 1-Lignocericylglycerophosphocholine (24:0), Lysopc A C24, EC 3.6.3.44, 3.6.3.1
   ATP [cytosol] + H2O [cytosol] + 1-Lignocericylglycerophosphocholine (24:0), Lysopc A C24 [cytosol] -> ADP [cytosol] + H+ [cytosol] + Pi [cytosol] + 1-Lignocericylglycerophosphocholine (24:0), Lysopc A C24 [extracellular]
   Genes: ABCB4 or ATP8B1 or ATP8B2 or ABCA1 or ATP10A
   Evidence: PMID 9070263, 11355874, 25947375 Closed in the default model.

3859. Transport of 1-Lignocericylglycerophosphocholine (24:0), Lysopc A C24, Vescicular, EC 3.6.3.44, 3.6.3.1
   1-Lignocericylglycerophosphocholine (24:0), Lysopc A C24 [extracellular] -> 1-Lignocericylglycerophosphocholine (24:0), Lysopc A C24 [cytosol]
   Evidence: PMID 10856719 Closed in the default model.

3860. Transport of 1-Oleoylglycerophosphocholine (Delta 9), EC 3.6.3.44, 3.6.3.1
   ATP [cytosol] + H2O [cytosol] + 1-Oleoylglycerophosphocholine (Delta 9) [cytosol] -> ADP [cytosol] + H+ [cytosol] + Pi [cytosol] + 1-Oleoylglycerophosphocholine (Delta 9) [extracellular]
   Genes: ABCB4 or ATP8B1 or ATP8B2 or ABCA1 or ATP10A
   Evidence: PMID 9070263, 11355874, 25947375 Closed in the default model.

3861. Transport of 1-Oleoylglycerophosphocholine (Delta 9), Vescicular, EC 3.6.3.44, 3.6.3.1
   1-Oleoylglycerophosphocholine (Delta 9) [extracellular] -> 1-Oleoylglycerophosphocholine (Delta 9) [cytosol]
   Evidence: PMID 10856719 Closed in the default model.

3862. Transport of 1-Palmitoleoylglycerophosphocholine (Delta 9), EC 3.6.3.44, 3.6.3.1
   ATP [cytosol] + H2O [cytosol] + 1-Palmitoleoylglycerophosphocholine (Delta 9) [cytosol] -> ADP [cytosol] + H+ [cytosol] + Pi [cytosol] + 1-Palmitoleoylglycerophosphocholine (Delta 9) [extracellular]
   Genes: ABCB4 or ATP8B1 or ATP8B2 or ABCA1 or ATP10A
   Evidence: PMID 9070263, 11355874, 25947375 Closed in the default model.

3863. Transport of 1-Palmitoleoylglycerophosphocholine (Delta 9), Vescicular, EC 3.6.3.44, 3.6.3.1
   1-Palmitoleoylglycerophosphocholine (Delta 9) [extracellular] -> 1-Palmitoleoylglycerophosphocholine (Delta 9) [cytosol]
   Evidence: PMID 10856719 Closed in the default model.

3864. Transport of 1-Stearoylglycerophosphocholine, EC 3.6.3.44, 3.6.3.1
   ATP [cytosol] + H2O [cytosol] + 1-Stearoylglycerophosphocholine [cytosol] -> ADP [cytosol] + H+ [cytosol] + Pi [cytosol] + 1-Stearoylglycerophosphocholine [extracellular]
   Genes: ABCB4 or ATP8B1 or ATP8B2 or ABCA1 or ATP10A
   Evidence: PMID 9070263, 11355874, 25947375 Closed in the default model.

3865. Transport of 1-Stearoylglycerophosphocholine, Vescicular, EC 3.6.3.44, 3.6.3.1
   1-Stearoylglycerophosphocholine [extracellular] -> 1-Stearoylglycerophosphocholine [cytosol]
   Evidence: PMID 10856719 Closed in the default model.

3866. Transport of 1-Didecanoylglycerophosphoethanolamine (C12:0 Pe), EC 3.6.3.1
   ATP [cytosol] + H2O [cytosol] + 1-Didecanoylglycerophosphoethanolamine (C12:0 Pe) [cytosol] -> ADP [cytosol] + H+ [cytosol] + Pi [cytosol] + 1-Didecanoylglycerophosphoethanolamine (C12:0 Pe) [extracellular]
   Genes: ATP11A or ATP11C
   Evidence: PMID 25947375

3867. Transport of 1-Didecanoylglycerophosphoethanolamine (C12:0 Pe), Vescicular, EC 3.6.3.44, 3.6.3.1
   1-Didecanoylglycerophosphoethanolamine (C12:0 Pe) [extracellular] -> 1-Didecanoylglycerophosphoethanolamine (C12:0 Pe) [cytosol]
   Evidence: PMID 10856719

3868. Transport of 1-Tridecanoylglycerophosphoethanolamine (C13:0 Pe), EC 3.6.3.1
   ATP [cytosol] + H2O [cytosol] + 1-Tridecanoylglycerophosphoethanolamine (C13:0 Pe) [cytosol] -> ADP [cytosol] + H+ [cytosol] + Pi [cytosol] + 1-Tridecanoylglycerophosphoethanolamine (C13:0 Pe) [extracellular]
   Genes: ATP11A or ATP11C
   Evidence: PMID 25947375

3869. Transport of 1-Tridecanoylglycerophosphoethanolamine (C13:0 Pe), Vescicular, EC 3.6.3.44, 3.6.3.1
   1-Tridecanoylglycerophosphoethanolamine (C13:0 Pe) [extracellular] -> 1-Tridecanoylglycerophosphoethanolamine (C13:0 Pe) [cytosol]
   Evidence: PMID 10856719

3870. Transport of 1-Myristoylglycerophosphoethanolamine (C14:0 Pe), EC 3.6.3.1
   ATP [cytosol] + H2O [cytosol] + 1-Myristoylglycerophosphoethanolamine (C14:0 Pe) [cytosol] -> ADP [cytosol] + H+ [cytosol] + Pi [cytosol] + 1-Myristoylglycerophosphoethanolamine (C14:0 Pe) [extracellular]
   Genes: ATP11A or ATP11C
   Evidence: PMID 25947375

3871. Transport of 1-Myristoylglycerophosphoethanolamine (C14:0 Pe), Vescicular, EC 3.6.3.44, 3.6.3.1
   1-Myristoylglycerophosphoethanolamine (C14:0 Pe) [extracellular] -> 1-Myristoylglycerophosphoethanolamine (C14:0 Pe) [cytosol]
   Evidence: PMID 10856719

3872. Transport of 1-Pentadecanoylglycerophosphoethanolamine (C15:0 Pe), EC 3.6.3.1
   ATP [cytosol] + H2O [cytosol] + 1-Pentadecanoylglycerophosphoethanolamine (C15:0 Pe) [cytosol] -> ADP [cytosol] + H+ [cytosol] + Pi [cytosol] + 1-Pentadecanoylglycerophosphoethanolamine (C15:0 Pe) [extracellular]
   Genes: ATP11A or ATP11C
   Evidence: PMID 25947375

3873. Transport of 1-Pentadecanoylglycerophosphoethanolamine (C15:0 Pe), Vescicular, EC 3.6.3.44, 3.6.3.1
   1-Pentadecanoylglycerophosphoethanolamine (C15:0 Pe) [extracellular] -> 1-Pentadecanoylglycerophosphoethanolamine (C15:0 Pe) [cytosol]
   Evidence: PMID 10856719

3874. Transport of 1-Hexadecenoylglycerophosphoethanolamine (C16:1 Pe, Delta 9), EC 3.6.3.1
   ATP [cytosol] + H2O [cytosol] + 1-Hexadecenoylglycerophosphoethanolamine (C16:1 Pe, Delta 9) [cytosol] -> ADP [cytosol] + H+ [cytosol] + Pi [cytosol] + 1-Hexadecenoylglycerophosphoethanolamine (C16:1 Pe, Delta 9) [extracellular]
   Genes: ATP11A or ATP11C
   Evidence: PMID 25947375

3875. Transport of 1-Hexadecenoylglycerophosphoethanolamine (C16:1 Pe, Delta 9), Vescicular, EC 3.6.3.44, 3.6.3.1
   1-Hexadecenoylglycerophosphoethanolamine (C16:1 Pe, Delta 9) [extracellular] -> 1-Hexadecenoylglycerophosphoethanolamine (C16:1 Pe, Delta 9) [cytosol]
   Evidence: PMID 10856719

3876. Transport of 1-Heptadecanoylglycerophosphoethanolamine (C17:0 Pe), EC 3.6.3.1
   ATP [cytosol] + H2O [cytosol] + 1-Heptadecanoylglycerophosphoethanolamine (C17:0 Pe) [cytosol] -> ADP [cytosol] + H+ [cytosol] + Pi [cytosol] + 1-Heptadecanoylglycerophosphoethanolamine (C17:0 Pe) [extracellular]
   Genes: ATP11A or ATP11C
   Evidence: PMID 25947375

3877. Transport of 1-Heptadecanoylglycerophosphoethanolamine (C17:0 Pe), Vescicular, EC 3.6.3.44, 3.6.3.1
   1-Heptadecanoylglycerophosphoethanolamine (C17:0 Pe) [extracellular] -> 1-Heptadecanoylglycerophosphoethanolamine (C17:0 Pe) [cytosol]
   Evidence: PMID 10856719

3878. 1-Eicosatrienoylglycerophosphoethanolamine (Delta 11, 14, 17), Lpe (20:3), EC 3.6.3.1
   ATP [cytosol] + H2O [cytosol] + 1-Eicosatrienoylglycerophosphoethanolamine (Delta 11, 14, 17), Lpe (20:3) [cytosol] -> ADP [cytosol] + H+ [cytosol] + Pi [cytosol] + 1-Eicosatrienoylglycerophosphoethanolamine (Delta 11, 14, 17), Lpe (20:3) [extracellular]
   Genes: ATP11A or ATP11C
   Evidence: PMID 25947375

3879. 1-Eicosatrienoylglycerophosphoethanolamine (Delta 11, 14, 17), Lpe (20:3), Vescicular, EC 3.6.3.44, 3.6.3.1
   1-Eicosatrienoylglycerophosphoethanolamine (Delta 11, 14, 17), Lpe (20:3) [extracellular] -> 1-Eicosatrienoylglycerophosphoethanolamine (Delta 11, 14, 17), Lpe (20:3) [cytosol]
   Evidence: PMID 10856719

3880. Transport of 1-Docosahexenoylglyceroethanolamine (Delta 4, 7, 10, 13, 16, 19), Lpe (22:6), EC 3.6.3.1
   ATP [cytosol] + H2O [cytosol] + 1-Docosahexenoylglyceroethanolamine (Delta 4, 7, 10, 13, 16, 19), Lpe (22:6) [cytosol] -> ADP [cytosol] + H+ [cytosol] + Pi [cytosol] + 1-Docosahexenoylglyceroethanolamine (Delta 4, 7, 10, 13, 16, 19), Lpe (22:6) [extracellular]
   Genes: ATP11A or ATP11C
   Evidence: PMID 25947375

3881. Transport of 1-Docosahexenoylglyceroethanolamine (Delta 4, 7, 10, 13, 16, 19), Lpe (22:6), Vescicular, EC 3.6.3.44, 3.6.3.1
   1-Docosahexenoylglyceroethanolamine (Delta 4, 7, 10, 13, 16, 19), Lpe (22:6) [extracellular] -> 1-Docosahexenoylglyceroethanolamine (Delta 4, 7, 10, 13, 16, 19), Lpe (22:6) [cytosol]
   Evidence: PMID 10856719

3882. Transport of 2-Linoleoylglycerophosphoethanolamine, EC 3.6.3.1
   ATP [cytosol] + H2O [cytosol] + 2-Linoleoylglycerophosphoethanolamine [cytosol] -> ADP [cytosol] + H+ [cytosol] + Pi [cytosol] + 2-Linoleoylglycerophosphoethanolamine [extracellular]
   Genes: ATP11A or ATP11C
   Evidence: PMID 25947375

3883. Transport of 2-Linoleoylglycerophosphoethanolamine, Vescicular, EC 3.6.3.44, 3.6.3.1
   2-Linoleoylglycerophosphoethanolamine [extracellular] -> 2-Linoleoylglycerophosphoethanolamine [cytosol]
   Evidence: PMID 10856719

3884. Transport of 1-Arachidonoyl-Sn-Glycero-3-Phosphoethanolamine, EC 3.6.3.1
   ATP [cytosol] + H2O [cytosol] + 1-Arachidonoyl-Sn-Glycero-3-Phosphoethanolamine [cytosol] -> ADP [cytosol] + H+ [cytosol] + Pi [cytosol] + 1-Arachidonoyl-Sn-Glycero-3-Phosphoethanolamine [extracellular]
   Genes: ATP11A or ATP11C
   Evidence: PMID 25947375

3885. Transport of 1-Arachidonoyl-Sn-Glycero-3-Phosphoethanolamine, Vescicular, EC 3.6.3.44, 3.6.3.1
   1-Arachidonoyl-Sn-Glycero-3-Phosphoethanolamine [extracellular] -> 1-Arachidonoyl-Sn-Glycero-3-Phosphoethanolamine [cytosol]
   Evidence: PMID 10856719

3886. Transport of 1-Dihomo-Linolenoylglycerophosphoethanolamine (20:3, Delta 8, 11, 14), EC 3.6.3.1
   ATP [cytosol] + H2O [cytosol] + 1-Dihomo-Linolenoylglycerophosphoethanolamine (20:3, Delta 8, 11, 14) [cytosol] -> ADP [cytosol] + H+ [cytosol] + Pi [cytosol] + 1-Dihomo-Linolenoylglycerophosphoethanolamine (20:3, Delta 8, 11, 14) [extracellular]
   Genes: ATP11A or ATP11C
   Evidence: PMID 25947375

3887. Transport of 1-Dihomo-Linolenoylglycerophosphoethanolamine (20:3, Delta 8, 11, 14), Vescicular, EC 3.6.3.44, 3.6.3.1
   1-Dihomo-Linolenoylglycerophosphoethanolamine (20:3, Delta 8, 11, 14) [extracellular] -> 1-Dihomo-Linolenoylglycerophosphoethanolamine (20:3, Delta 8, 11, 14) [cytosol]
   Evidence: PMID 10856719

3888. Transport of 1-Linoleoylglycerophosphoethanolamine (Delta 9, 12), EC 3.6.3.1
   ATP [cytosol] + H2O [cytosol] + 1-Linoleoylglycerophosphoethanolamine (Delta 9,12) [cytosol] -> ADP [cytosol] + H+ [cytosol] + Pi [cytosol] + 1-Linoleoylglycerophosphoethanolamine (Delta 9,12) [extracellular]
   Genes: ATP11A or ATP11C
   Evidence: PMID 25947375

3889. Transport of 1-Linoleoylglycerophosphoethanolamine (Delta 9, 12), Vescicular, EC 3.6.3.44, 3.6.3.1
   1-Linoleoylglycerophosphoethanolamine (Delta 9,12) [extracellular] -> 1-Linoleoylglycerophosphoethanolamine (Delta 9,12) [cytosol]
   Evidence: PMID 10856719

3890. Transport of 1-Palmitoylglycerophosphoethanolamine, EC 3.6.3.1
   ATP [cytosol] + H2O [cytosol] + 1-Palmitoylglycerophosphoethanolamine [cytosol] -> ADP [cytosol] + H+ [cytosol] + Pi [cytosol] + 1-Palmitoylglycerophosphoethanolamine [extracellular]
   Genes: ATP11A or ATP11C
   Evidence: PMID 25947375

3891. Transport of 1-Palmitoylglycerophosphoethanolamine, Vescicular, EC 3.6.3.1
   1-Palmitoylglycerophosphoethanolamine [extracellular] -> 1-Palmitoylglycerophosphoethanolamine [cytosol]
   Evidence: PMID 10856719

3892. Transport of 1-Oleoylglycerophosphoethanolamine (Delta 9), EC 3.6.3.1
   ATP [cytosol] + H2O [cytosol] + 1-Oleoylglycerophosphoethanolamine (Delta 9) [cytosol] -> ADP [cytosol] + H+ [cytosol] + Pi [cytosol] + 1-Oleoylglycerophosphoethanolamine (Delta 9) [extracellular]
   Genes: ATP11A or ATP11C
   Evidence: PMID 25947375

3893. Transport of 1-Oleoylglycerophosphoethanolamine (Delta 9), Vescicular, EC 3.6.3.1
   1-Oleoylglycerophosphoethanolamine (Delta 9) [extracellular] -> 1-Oleoylglycerophosphoethanolamine (Delta 9) [cytosol]
   Evidence: PMID 10856719

3894. Transport of 1-Palmitoylglycerophosphocholine, EC 3.6.3.44, 3.6.3.1
   ATP [cytosol] + H2O [cytosol] + 1-Palmitoylglycerophosphocholine [cytosol] -> ADP [cytosol] + H+ [cytosol] + Pi [cytosol] + 1-Palmitoylglycerophosphocholine [extracellular]
   Genes: ABCB4 or ATP8B1 or ATP8B2 or ABCA1 or ATP10A
   Evidence: PMID 9070263, 11355874, 25947375 Closed in the default model.

3895. Transport of 1-Palmitoylglycerophosphocholine, Vescicular, EC 3.6.3.44, 3.6.3.1
   1-Palmitoylglycerophosphocholine [extracellular] -> 1-Palmitoylglycerophosphocholine [cytosol]
   Evidence: PMID 10856719 Closed in the default model.

3896. Transport of 1-Stearoylglycerophosphoethanolamine, EC 3.6.3.1
   ATP [cytosol] + H2O [cytosol] + 1-Stearoylglycerophosphoethanolamine [cytosol] -> ADP [cytosol] + H+ [cytosol] + Pi [cytosol] + 1-Stearoylglycerophosphoethanolamine [extracellular]
   Genes: ATP11A or ATP11C
   Evidence: PMID 25947375

3897. Transport of 1-Stearoylglycerophosphoethanolamine, Vescicular, EC 3.6.3.1
   1-Stearoylglycerophosphoethanolamine [extracellular] -> 1-Stearoylglycerophosphoethanolamine [cytosol]
   Evidence: PMID 10856719

3898. Transport of Sphingomyelin (D18:0/24:1)
   Sm (D18:0/24:1), Sphingomyelin [cytosol] -> Sm (D18:0/24:1), Sphingomyelin [extracellular] Closed in the default model.

3899. Transport of Sphingomyelin (D18:0/24:1) Vescicular Transport, EC 3.6.3.1
   Sm (D18:0/24:1), Sphingomyelin [extracellular] -> Sm (D18:0/24:1), Sphingomyelin [cytosol]
   Evidence: PMID 11581500, 10856719 Closed in the default model.

3900. Transport of Sphingomyelin (D18:0/24:1), Active Transport, EC 3.6.3.44
   ATP [cytosol] + H2O [cytosol] + Sm (D18:0/24:1), Sphingomyelin [cytosol] -> ADP [cytosol] + H+ [cytosol] + Pi [cytosol] + Sm (D18:0/24:1), Sphingomyelin [extracellular]
   Genes: ABCB1 or ABCC1 Closed in the default model.

3901. Transport of Sphingomyelin (D18:1/14:0)
   Sm (D18:1/14:0), Sphingomyelin [cytosol] -> Sm (D18:1/14:0), Sphingomyelin [extracellular] Closed in the default model.

3902. Transport of Sphingomyelin (D18:1/14:0), Vescicular Transport, EC 3.6.3.1
   Sm (D18:1/14:0), Sphingomyelin [extracellular] -> Sm (D18:1/14:0), Sphingomyelin [cytosol]
   Evidence: PMID 11581500, 10856719 Closed in the default model.

3903. Transport of Sphingomyelin (D18:1/14:0), Active Transport, EC 3.6.3.44
   ATP [cytosol] + H2O [cytosol] + Sm (D18:1/14:0), Sphingomyelin [cytosol] -> ADP [cytosol] + H+ [cytosol] + Pi [cytosol] + Sm (D18:1/14:0), Sphingomyelin [extracellular]
   Genes: ABCB1 or ABCC1 Closed in the default model.

3904. Transport of Sphingomyelin (D18:1/15:0)
   Sm (D18:1/15:0), Sphingomyelin [cytosol] -> Sm (D18:1/15:0), Sphingomyelin [extracellular] Closed in the default model.

3905. Transport of Sphingomyelin (D18:1/15:0), Vescicular Transport, EC 3.6.3.1
   Sm (D18:1/15:0), Sphingomyelin [extracellular] -> Sm (D18:1/15:0), Sphingomyelin [cytosol]
   Evidence: PMID 11581500, 10856719 Closed in the default model.

3906. Transport of Sphingomyelin (D18:1/15:0), Active Transport, EC 3.6.3.44
   ATP [cytosol] + H2O [cytosol] + Sm (D18:1/15:0), Sphingomyelin [cytosol] -> ADP [cytosol] + H+ [cytosol] + Pi [cytosol] + Sm (D18:1/15:0), Sphingomyelin [extracellular]
   Genes: ABCB1 or ABCC1 Closed in the default model.

3907. Transport of Sphingomyelin (D18:1/16:0)
   Sm (D18:1/16:0), Sphingomyelin [cytosol] -> Sm (D18:1/16:0), Sphingomyelin [extracellular] Closed in the default model.

3908. Transport of Sphingomyelin (D18:1/16:0), Vescicular Transport, EC 3.6.3.1
   Sm (D18:1/16:0), Sphingomyelin [extracellular] -> Sm (D18:1/16:0), Sphingomyelin [cytosol]
   Evidence: PMID 11581500, 10856719 Closed in the default model.

3909. Transport of Sphingomyelin (D18:1/16:0), Active Transport, EC 3.6.3.44
   ATP [cytosol] + H2O [cytosol] + Sm (D18:1/16:0), Sphingomyelin [cytosol] -> ADP [cytosol] + H+ [cytosol] + Pi [cytosol] + Sm (D18:1/16:0), Sphingomyelin [extracellular]
   Genes: ABCB1 or ABCC1 Closed in the default model.

3910. Transport of Sphingomyelin (D18:1/16:1)
   Sm (D18:1/16:1), Sphingomyelin [cytosol] -> Sm (D18:1/16:1), Sphingomyelin [extracellular] Closed in the default model.

3911. Transport of Sphingomyelin (D18:1/16:1), Vescicular Transport, EC 3.6.3.1
   Sm (D18:1/16:1), Sphingomyelin [extracellular] -> Sm (D18:1/16:1), Sphingomyelin [cytosol]
   Evidence: PMID 11581500, 10856719 Closed in the default model.

3912. Transport of Sphingomyelin (D18:1/16:1), Active Transport, EC 3.6.3.44
   ATP [cytosol] + H2O [cytosol] + Sm (D18:1/16:1), Sphingomyelin [cytosol] -> ADP [cytosol] + H+ [cytosol] + Pi [cytosol] + Sm (D18:1/16:1), Sphingomyelin [extracellular]
   Genes: ABCB1 or ABCC1 Closed in the default model.

3913. Transport of Sphingomyelin (D18:1/17:0), EC 2.3.1.13
   Sm (D18:1/17:0), Sphingomyelin [cytosol] -> Sm (D18:1/17:0), Sphingomyelin [extracellular] Closed in the default model.